Starch and sucrose metabolism in Cutibacterium acnes SK187
Subsystem of AGORA2 Cutibacterium acnes SK187, a genome-scale metabolic model of Cutibacterium acnes SK187, version 2.01. It holds 17 reactions and 25 genes.

1. 1,4-beta-D-Glucan glucohydrolase (BGLA), EC 3.2.1.21
   cellobiose + Water → 2 D-glucose  (cytosol)
   Genes: HMPREF1034_RS06120 or (WP_002517802.1 or HMPREF1034_RS05915)

2. beta-glucosidase (methyl-alpha-D-glucoside) (MADGBG), EC 3.2.1.21
   Water + alpha-Methyl-D-glucoside ⇌ D-glucose + methanol  (cytosol)
   Genes: HMPREF1034_RS06120

3. beta-glucosidase (MBDGBG), EC 3.2.1.21
   Water + beta-Methylglucoside ⇌ D-glucose + methanol  (cytosol)
   Genes: HMPREF1034_RS06120

4. Maltose phosphorylase (MLTP4), EC 2.4.1.8
   Maltose + hydrogenphosphate ⇌ beta D-Glucose 1-phosphate + D-glucose  (cytosol)
   Genes: HMPREF1034_RS05550 and HMPREF1034_RS05550

5. alpha,alpha-Trehalose:orthophosphate beta-D-glucosyltransferase (TREGLUDR2), EC 2.4.1.64
   hydrogenphosphate + Trehalose ⇌ beta D-Glucose 1-phosphate + D-glucose  (cytosol)
   Genes: HMPREF1034_RS05550 and HMPREF1034_RS05550

6. Sucrose:sucrose 1F-beta-D-fructosyltransferase (S1FBFRCTSLT)
   2 Sucrose ⇌ 1F-beta-D-Fructosylsucrose + D-glucose  (cytosol)
   Genes: HMPREF1034_RS07300 or WP_002517652.1

7. glycogen phosphorylase (GLCP)
   Glycogen + hydrogenphosphate → D-Glucose 1-phosphate  (cytosol)
   Genes: HMPREF1034_RS09920 or WP_002517298.1

8. 3 phospho D glyceroyl phosphate alpha D glucose 1 phosphate 6 phosphotransferase (G16BPS)
   3-Phospho-D-glyceroyl phosphate + D-Glucose 1-phosphate ⇌ 3-Phospho-D-glycerate + Alpha-D-Glucose 1,6-bisphosphate  (cytosol)
   Genes: HMPREF1034_RS09865 or WP_011183599.1 or WP_002519750.1

9. alpha,alpha-trehalose-phosphate synthase (UDP-forming) (TRE6PS), EC 2.4.1.15
   D-Glucose 6-phosphate + UDPglucose → proton + alpha,alpha-Trehalose 6-phosphate + UDP  (cytosol)
   Genes: HMPREF1034_RS06260

10. trehalose-phosphatase (TRE6PP), EC 3.1.3.12
   Water + alpha,alpha-Trehalose 6-phosphate → hydrogenphosphate + Trehalose  (cytosol)
   Genes: HMPREF1034_RS06255

11. maltose trehalose isomerase (MTI), EC 5.4.99.16
   Trehalose ⇌ Maltose  (cytosol)
   Genes: (WP_002517835.1 or HMPREF1034_RS05525) or (WP_002515157.1 or HMPREF1034_RS03215)

12. Amylomaltase (maltotriose) (AMALT1), EC 2.4.1.25
   Maltose + maltotriose → D-glucose + Maltotetraose  (cytosol)
   Genes: HMPREF1034_RS07290

13. Amylomaltase (maltotetraose) (AMALT2), EC 2.4.1.25
   Maltose + Maltotetraose → D-glucose + maltopentaose  (cytosol)
   Genes: HMPREF1034_RS07290

14. Amylomaltase (maltopentaose) (AMALT3), EC 2.4.1.25
   Maltose + maltopentaose → D-glucose + Maltohexaose  (cytosol)
   Genes: HMPREF1034_RS07290

15. Amylomaltase (maltohexaose) (AMALT4), EC 2.4.1.25
   Maltose + Maltohexaose → D-glucose + maltoheptaose  (cytosol)
   Genes: HMPREF1034_RS07290

16. Alpha-Glucosidase (MALT), EC 3.2.1.20
   Water + Maltose → 2 D-glucose  (cytosol)
   Genes: HMPREF1034_RS10355 or (HMPREF1034_RS00275 or WP_002518432.1)

17. Alpha, Alpha-Trehalase (TREH), EC 3.2.1.28
   Water + Trehalose → 2 D-glucose  (cytosol)
   Genes: HMPREF1034_RS10350 or WP_002517398.1 or WP_002545437.1 or HMPREF1034_RS11800

Genes: HMPREF1034_RS07290, HMPREF1034_RS06120, WP_002517802.1, HMPREF1034_RS05915, HMPREF1034_RS09865, WP_011183599.1, WP_002519750.1, HMPREF1034_RS09920, WP_002517298.1, HMPREF1034_RS10355, HMPREF1034_RS00275, WP_002518432.1, HMPREF1034_RS05550, WP_002517835.1, HMPREF1034_RS05525, WP_002515157.1, HMPREF1034_RS03215, HMPREF1034_RS07300, WP_002517652.1, HMPREF1034_RS06255, HMPREF1034_RS06260, HMPREF1034_RS10350, WP_002517398.1, WP_002545437.1, HMPREF1034_RS11800